# Cardiolipin Biosynthesis CL(14:0/i-15:0/a-17:0/i-21:0) (SMP0277827)

Organism: Mus musculus
Category: Metabolite Pathway / Metabolic

## Description
Cardiolipin (CL) is an important component of the inner mitochondrial membrane where it constitutes about 20% of the total lipid composition. It is essential for the optimal function of numerous enzymes that are involved in mitochondrial energy metabolism (Wikipedia). Cardiolipin biosynthesis occurs mainly in the mitochondria, but there also exists an alternative synthesis route for CDP-diacylglycerol that takes place in the endoplasmic reticulum. This second route may supplement this pathway. All membrane-localized enzymes are coloured dark green in the image. First, dihydroxyacetone phosphate (or glycerone phosphate) from glycolysis is used by the cytosolic enzyme glycerol-3-phosphate dehydrogenase [NAD(+)] to synthesize sn-glycerol 3-phosphate. Second, the mitochondrial outer membrane enzyme glycerol-3-phosphate acyltransferase esterifies an acyl-group to the sn-1 position of sn-glycerol 3-phosphate to form 1-acyl-sn-glycerol 3-phosphate (lysophosphatidic acid or LPA). Third, the enzyme 1-acyl-sn-glycerol-3-phosphate acyltransferase converts LPA into phosphatidic acid (PA or 1,2-diacyl-sn-glycerol 3-phosphate) by esterifying an acyl-group to the sn-2 position of the glycerol backbone. PA is then transferred to the inner mitochondrial membrane to continue cardiolipin synthesis. Fourth, magnesium-dependent phosphatidate cytidylyltransferase catalyzes the conversion of PA into CDP-diacylglycerol. Fifth, CDP-diacylglycerol--glycerol-3-phosphate 3-phosphatidyltransferase synthesizes phosphatidylglycerophosphate (PGP). Sixth, phosphatidylglycerophosphatase and protein-tyrosine phosphatase dephosphorylates PGP to form phosphatidylglycerol (PG). Last, cardiolipin synthase catalyzes the synthesis of cardiolipin by transferring a phosphatidyl group from a second CDP-diacylglycerol to PG. It requires a divalent metal cation cofactor.

## Reactions among these elements
1. Dihydroxyacetone phosphate + NADH => Glycerol 3-phosphate + NAD; enzyme: Glycerol-3-phosphate dehydrogenase [NAD(+)], cytoplasmic (Gpd1)
2. Tetradecanoyl-CoA  + Glycerol 3-phosphate => Coenzyme A + LysoPA(14:0/0:0); enzyme: Glycerol-3-phosphate acyltransferase (Gpam), glycerol-3-phosphate acyltransferase

## Proteins
Glycerol-3-phosphate dehydrogenase [NAD(+)], cytoplasmic (Gpd1, P13707); Glycerol-3-phosphate dehydrogenase [NAD(+)], cytoplasmic (Gpd1, Q5DTS5); 1-Acyl-sn-glycerol-3-phosphate acyltransferase epsilon (Agpat5, Q9D1E8); 1-acyl-sn-glycerol-3-phosphate acyltransferase epsilon (Agpat5, Q8CGN6); Phosphatidate cytidylyltransferase 2 (Cds2, Q99L43); Phosphatidate cytidylyltransferase 2 (Cds2, Q6NSU1); CDP-diacylglycerol--glycerol-3-phosphate 3-phosphatidyltransferase, mitochondrial (Pgs1, Q8BHF7); CDP-diacylglycerol--glycerol-3-phosphate 3-phosphatidyltransferase, mitochondrial (Pgs1, Q8R4R7); Phosphatidylglycerophosphatase and protein-tyrosine phosphatase 1 (Ptpmt1, Q66GT5); Phosphatidylglycerophosphatase and protein-tyrosine phosphatase 1 (Ptpmt1, Q9D622); Glycerol-3-phosphate acyltransferase; Cardiolipin synthase

## Genes in the diagram
Gpam, Crls1

## Metabolites
CDP-DG(a-17:0/i-21:0); Coenzyme A; Cytidine monophosphate; Cytidine triphosphate; Dihydroxyacetone phosphate; Glycerol 3-phosphate; Hydrogen Ion; Isopentadecanoyl-CoA; LysoPA(14:0/0:0); NAD; NADH; PA(14:0/i-15:0); PG(16:0/16:0); Phosphate; Pyrophosphate; Tetradecanoyl-CoA ; Water

## References
PMID 3027100, PMID 3755721, PMID 3015943, PMID 1721057, PMID 16682971, PMID 16141072